beta-Alanine metabolism in Bacteroides fragilis
Subsystem of . (ModelSEED/MicrobiomeNotebooks), a genome-scale metabolic model of Bacteroides fragilis. It holds 3 reactions and 3 genes.
The model file names no subsystems; reactions are grouped by the subsystem or pathway that their identifiers have in BiGG, VMH, KEGG or MetaCyc, so a group may be only a fragment of its pathway.

1. L-aspartate 1-carboxy-lyase (beta-alanine-forming) (rxn00346_c0), EC 4.1.1.11, 4.1.1.15
   L-Aspartate + H+ => CO2 + beta-Alanine  (cytosol)
   Genes: DNPFAC_09055

2. 3-aminopropanal:NAD+ oxidoreductase (rxn00653_c0), EC 1.2.1.-, 1.2.1.19, 1.2.1.3
   NADH + 2 H+ + beta-Alanine <=> H2O + NAD + 3-Aminopropanal  (cytosol)
   Genes: DNPFAC_05860

3. (R)-Pantoate:beta-alanine ligase (AMP-forming) (rxn01791_c0), EC 6.3.2.1
   ATP + beta-Alanine + Pantoate => PPi + AMP + 2 H+ + PAN  (cytosol)
   Genes: DNPFAC_09050